One subsystem of SRR9205690.asm1 (Gibbons-Lab/2021_microbiome_course_data), a genome-scale metabolic model of an organism or community that the file does not name: 23 reactions and 10 genes.
The model file names no subsystems; reactions are grouped by the subsystem or pathway that their identifiers have in BiGG, VMH, KEGG or MetaCyc, so a group may be only a fragment of its pathway.

1. L-alanyl-gamma-L-glutamate peptidase, EC 3.4.13.18
   L-alanine-L-glutamate + H2O -> L-Alanine + L-Glutamate  (cytosol)
   Genes: k141_25_13
   Rhea 29335, 29336; MetaNetX MNXR101011

2. Murein D,D-endopeptidase (murein3px4p) (periplasm)
   H2O + Two disacharide linked murein units, tripeptide crosslinked tetrapeptide (A2pm->D-ala) (middle of chain) -> Two linked disacharide tetrapeptide and tripeptide murein units (uncrosslinked, middle of chain)  (periplasm)
   Genes: k141_53_63
   MetaNetX MNXR101435

3. Murein lytic transglycosylase (murein4p3p) (periplasm)
   Two linked disacharide tetrapeptide and tripeptide murein units (uncrosslinked, middle of chain) -> N-Acetyl-D-glucosamine(anhydrous)N-Acetylmuramyl-tripeptide + N-Acetyl-D-glucosamine(anhydrous)N-Acetylmuramyl-tetrapeptide  (periplasm)
   Genes: k141_30_9
   MetaNetX MNXR143246

4. N-Acetyl-D-glucosamine(anhydrous)N-Acetylmuramyl-tripeptide amidase (periplasm)
   N-Acetyl-D-glucosamine(anhydrous)N-Acetylmuramyl-tripeptide + H2O -> L-alanine-D-glutamate-meso-2,6-diaminoheptanedioate + N-Acetyl-D-glucosamine(anhydrous)N-Acetylmuramic acid  (periplasm)
   Genes: k141_71_37
   MetaNetX MNXR95543

5. Tripeptide (LalaDgluMdap) transport via ABC system (periplasm)
   L-alanine-D-glutamate-meso-2,6-diaminoheptanedioate [periplasm] + ATP [cytosol] + H2O [cytosol] -> L-alanine-D-glutamate-meso-2,6-diaminoheptanedioate [cytosol] + ADP [cytosol] + H+ [cytosol] + Phosphate [cytosol]
   MetaNetX MNXR94970

6. UDP-N-acetylmuramate:L-alanyl-gamma-D-glutamyl-meso-diaminopimelate ligase
   L-alanine-D-glutamate-meso-2,6-diaminoheptanedioate + ATP + UDP-N-acetylmuramate -> ADP + H+ + Phosphate + UDP-N-acetylmuramoyl-L-alanyl-D-gamma-glutamyl-meso-2,6-diaminopimelate  (cytosol)
   Genes: k141_72_42
   MetaNetX MNXR143440

7. N-Acetyl-D-glucosamine(anhydrous)N-Acetylmuramyl-tetrapeptide amidase (periplasm)
   N-Acetyl-D-glucosamine(anhydrous)N-Acetylmuramyl-tetrapeptide + H2O -> L-alanine-D-glutamate-meso-2,6-diaminoheptanedioate-D-alanine + N-Acetyl-D-glucosamine(anhydrous)N-Acetylmuramic acid  (periplasm)
   Genes: k141_71_37
   MetaNetX MNXR95546

8. Tetrapeptide (LalaDgluMdapDala) transport via ABC system (periplasm)
   L-alanine-D-glutamate-meso-2,6-diaminoheptanedioate-D-alanine [periplasm] + ATP [cytosol] + H2O [cytosol] -> L-alanine-D-glutamate-meso-2,6-diaminoheptanedioate-D-alanine [cytosol] + ADP [cytosol] + H+ [cytosol] + Phosphate [cytosol]
   MetaNetX MNXR95050

9. Tetrapeptide L,D-carboxypeptidase
   L-alanine-D-glutamate-meso-2,6-diaminoheptanedioate-D-alanine + H2O -> L-alanine-D-glutamate-meso-2,6-diaminoheptanedioate + D-Alanine  (cytosol)
   Genes: k141_62_112
   MetaNetX MNXR95049

10. UDP-N-acetylmuramate:L-alanyl-gamma-D-glutamyl-meso-diaminopimelate-D-alanine ligase
   L-alanine-D-glutamate-meso-2,6-diaminoheptanedioate-D-alanine + ATP + UDP-N-acetylmuramate -> ADP + H+ + Phosphate + UDP-N-acetylmuramoyl-L-alanyl-D-gamma-glutamyl-meso-2,6-diaminopimelate-D-alanine  (cytosol)
   Genes: k141_72_42
   MetaNetX MNXR143441

11. UDP-N-acetylmuramoyl-L-alanyl-D-gamma-glutamyl-meso-2,6-diaminopimelate-D-alanine L,D-carboxypeptidase
   H2O + UDP-N-acetylmuramoyl-L-alanyl-D-gamma-glutamyl-meso-2,6-diaminopimelate-D-alanine -> D-Alanine + UDP-N-acetylmuramoyl-L-alanyl-D-gamma-glutamyl-meso-2,6-diaminopimelate  (cytosol)
   Genes: k141_62_112
   MetaNetX MNXR105116

12. GlcNAc-anhMurNAc tetrapeptide transport in via proton symport (periplasm)
   N-Acetyl-D-glucosamine(anhydrous)N-Acetylmuramyl-tetrapeptide [periplasm] + H+ [periplasm] -> N-Acetyl-D-glucosamine(anhydrous)N-Acetylmuramyl-tetrapeptide [cytosol] + H+ [cytosol]
   MetaNetX MNXR95549

13. N-Acetyl-D-glucosamine(anhydrous)N-Acetylmuramyl-tetrapeptide beta -1,4-N-acetylglucosaminidase
   N-Acetyl-D-glucosamine(anhydrous)N-Acetylmuramyl-tetrapeptide + H2O -> N-Acetyl-D-glucosamine + 1,6-anhydrous-N-Acetylmuramyl-tetrapeptide  (cytosol)
   Genes: k141_4_26
   MetaNetX MNXR95548

14. N-acetylglucosamine kinase, EC 2.7.1.59
   N-Acetyl-D-glucosamine + ATP -> N-Acetyl-D-glucosamine 6-phosphate + ADP + H+  (cytosol)
   Rhea 17417, 17418; KEGG R01201; MetaNetX MNXR95249

15. Anhydrous-N-Acetylmuramyl-tetrapeptide L,D-carboxypeptidase
   1,6-anhydrous-N-Acetylmuramyl-tetrapeptide + H2O -> D-Alanine + 1,6-anhydrous-N-Acetylmuramyl-tripeptide  (cytosol)
   Genes: k141_62_112
   MetaNetX MNXR95794

16. Anhydrous-N-Acetylmuramyl-tripeptide amidase
   1,6-anhydrous-N-Acetylmuramyl-tripeptide + H2O -> L-alanine-D-glutamate-meso-2,6-diaminoheptanedioate + 1,6-anhydrous-N-Acetylmuramate  (cytosol)
   MetaNetX MNXR95792

17. 1,6-anhydrous-N-Acetylmuramate kinase
   1,6-anhydrous-N-Acetylmuramate + ATP + H2O -> N-acetylmuramate 6-phosphate + ADP + H+  (cytosol)
   MetaNetX MNXR95840

18. Murein D,D-endopeptidase (murein4px4px4p) (periplasm)
   H2O + Three disacharide linked murein units (tetrapeptide crosslinked tetrapeptide (A2pm->D-ala) & tetrapeptide corsslinked tetrapeptide (A2pm->D-ala)) (middle of chain) -> Three disacharide linked murein units (tetrapeptide crosslinked tetrapeptide (A2pm->D-ala), one uncrosslinked tetrapaptide) (middle of chain)  (periplasm)
   Genes: k141_53_63
   MetaNetX MNXR143211

19. Murein lytic transglycosylase (murein4px4p4p) (periplasm)
   Three disacharide linked murein units (tetrapeptide crosslinked tetrapeptide (A2pm->D-ala), one uncrosslinked tetrapaptide) (middle of chain) -> N-Acetyl-D-glucosamine(anhydrous)N-Acetylmuramyl-tetrapeptide + Two disacharide linked murein units, tetrapeptide corsslinked tetrapeptide (A2pm->D-ala) (middle of chain)  (periplasm)
   Genes: k141_30_9
   MetaNetX MNXR143248

20. Murein D,D-endopeptidase (murein4px4p) (periplasm)
   H2O + Two disacharide linked murein units, tetrapeptide corsslinked tetrapeptide (A2pm->D-ala) (middle of chain) -> Two linked disacharide tetrapeptide murein units (uncrosslinked, middle of chain)  (periplasm)
   Genes: k141_53_63
   MetaNetX MNXR143210

21. Murein lytic transglycosylase (murein4p4p) (periplasm)
   Two linked disacharide tetrapeptide murein units (uncrosslinked, middle of chain) -> 2 N-Acetyl-D-glucosamine(anhydrous)N-Acetylmuramyl-tetrapeptide  (periplasm)
   Genes: k141_30_9
   MetaNetX MNXR143245

22. Murein L,D-endopeptidase (murein3px3p) (periplasm)
   H2O + Two disacharide linked murein units, tripeptide crosslinked tripeptide (A2pm->A2pm) (middle of chain) -> Two linked disacharide tripeptide murein units (uncrosslinked, middle of chain)  (periplasm)
   Genes: k141_43_47 or k141_51_75 or k141_68_166
   MetaNetX MNXR143242

23. Murein lytic transglycosylase (murein3p3p) (periplasm)
   Two linked disacharide tripeptide murein units (uncrosslinked, middle of chain) -> 2 N-Acetyl-D-glucosamine(anhydrous)N-Acetylmuramyl-tripeptide  (periplasm)
   Genes: k141_30_9
   MetaNetX MNXR143247

Genes: k141_62_112, k141_71_37, k141_4_26, k141_25_13, k141_53_63, k141_43_47, k141_51_75, k141_68_166, k141_30_9, k141_72_42

Subsystem: Murein Recycling